One subsystem of Path2Models BMID000000140435, a genome-scale metabolic model of Pseudomonas putida (strain F1 / ATCC 700007): 16 reactions and 21 genes.
The model assigns no subsystems; reactions are grouped by the KEGG pathway of their KEGG reaction, so a group may be only a fragment of its pathway. Arrows are two-way because the pipeline did not curate directions.

1. Biotinyl-5'-AMP:apo-[carboxylase] ligase (AMP-forming), EC 6.3.4.10, 6.3.4.11, 6.3.4.15, 6.3.4.9
   H(+) + AMP + Holo-[carboxylase] <-> biotinyl-5'-AMP + Apo-[carboxylase]  (intracellular)
   Genes: Pput_0470

2. biotin:CoA ligase (AMP-forming), EC 6.2.1.11, 6.3.4.10, 6.3.4.11, 6.3.4.15, 6.3.4.9
   H(+) + ATP + biotin <-> diphosphate(3-) + biotinyl-5'-AMP  (intracellular)
   Genes: Pput_0470

3. 6-Carboxyhyxanoate:CoA ligase (AMP-forming), EC 6.2.1.14
   diphosphate(3-) + AMP + pimeloyl-CoA(5-) <-> CoA + pimelate(2-) + ATP  (intracellular)
   Genes: MetaCyc_GI26_396_MONOMER

4. 7,8-Diaminononanoate:carbon-dioxide cyclo-ligase, EC 6.3.3.3
   3 H(+) + dethiobiotin(1-) + ADP + phosphate <-> 7,8-diaminononanoate cation + CO(2) + ATP  (intracellular)
   Genes: Pput_0392 or MetaCyc_GI26_399_MONOMER

5. 6-Carboxyhexanoyl-CoA:L-alanine C-carboxyhexanoyltransferase (decarboxylating), EC 2.3.1.47
   H(+) + L-alanine zwitterion + pimeloyl-CoA(5-) <-> 8-amino-7-oxononanoic acid zwitterion + CoA + CO(2)  (intracellular)
   Genes: Pput_0389 or Pput_3920 or MetaCyc_GI26_396_MONOMER or MetaCyc_GI26_3999_MONOMER

6. S-Adenosyl-L-methionine:8-amino-7-oxononanoate aminotransferase, EC 2.6.1.62
   8-amino-7-oxononanoic acid zwitterion + S-adenosyl-L-methionine <-> 7,8-diaminononanoate cation + S-adenosyl-4-methylthio-2-oxobutanoate  (intracellular)
   Genes: Pput_4858 or MetaCyc_GI26_4951_MONOMER

7. RXN-11484.c, EC 2.3.1.47
   8-amino-7-oxononanoic acid zwitterion + CO(2) + holo-[acyl-carrier protein] <-> Pimelyl-[acyl-carrier protein] + L-alanine zwitterion  (intracellular)
   Genes: Pput_0389 or Pput_3920

8. pimelyl-[acyl-carrier protein] methyl ester hydrolase, EC 3.1.1.85
   Pimelyl-[acyl-carrier protein] + methanol <-> Pimelyl-[acyl-carrier protein] methyl ester + H2O  (intracellular)
   Genes: Pput_0390

9. glutaryl-[acp]-methyl-ester:malonyl-[acyl-carrier protein] C-acyltransferase (decarboxylating), EC 2.3.1.179, 2.3.1.41
   CO(2) + holo-[acyl-carrier protein] + 3-Ketopimeloyl-[acp] methyl ester <-> carboxyacetyl-[acyl-carrier protein] + Glutaryl-[acp] methyl ester  (intracellular)
   Genes: Pput_1693 or Pput_2422 or Pput_3798

10. S-adenosyl-L-methionine:malonyl-CoA O-methyltransferase, EC 2.1.1.197
   H(+) + S-adenosyl-L-homocysteine + Malonyl-[acp] methyl ester <-> S-adenosyl-L-methionine + carboxyacetyl-[acyl-carrier protein]  (intracellular)
   Genes: Pput_0391

11. dethiobiotin:sulfur sulfurtransferase, EC 2.8.1.6
   2 H(+) + dethiobiotin(1-) + 2 S-adenosyl-L-methionine + 2 e(-) + a sulfur acceptor <-> biotin + 2 5'-deoxyadenosine + 2 L-methionine zwitterion  (intracellular)
   Genes: Pput_0388

12. malonyl-[acyl-carrier protein]-methyl-ester:malonyl-[acyl-carrier protein] C-acyltransferase, EC 2.3.1.179, 2.3.1.41
   CO(2) + holo-[acyl-carrier protein] + 3-Ketoglutaryl-[acp] methyl ester <-> carboxyacetyl-[acyl-carrier protein] + Malonyl-[acp] methyl ester  (intracellular)
   Genes: Pput_1693 or Pput_2422 or Pput_3798

13. 3-hydroxyglutaryl-[acp]-methyl-ester:NADP+ oxidoreductase, EC 1.1.1.100
   H(+) + NADPH + 3-Ketoglutaryl-[acp] methyl ester <-> NADP(+) + 3-Hydroxyglutaryl-[acp] methyl ester  (intracellular)
   Genes: Pput_0620 or Pput_2199 or Pput_3177 or Pput_3800 or Pput_3860

14. 3-hydroxyglutaryl-[acp]-methyl-ester hydro-lyase, EC 4.2.1.59
   H2O + Enoylglutaryl-[acp] methyl ester <-> 3-Hydroxyglutaryl-[acp] methyl ester  (intracellular)
   Genes: Pput_4175

15. 3-hydroxypimeloyl-[acp]-methyl-ester:NADP+ oxidoreductase, EC 1.1.1.100
   H(+) + NADPH + 3-Ketopimeloyl-[acp] methyl ester <-> NADP(+) + 3-Hydroxypimeloyl-[acp] methyl ester  (intracellular)
   Genes: Pput_0620 or Pput_2199 or Pput_3177 or Pput_3800 or Pput_3860

16. 3-hydroxypimeloyl-[acp]-methyl-ester hydro-lyase, EC 4.2.1.59
   H2O + Enoylpimeloyl-[acp] methyl ester <-> 3-Hydroxypimeloyl-[acp] methyl ester  (intracellular)
   Genes: Pput_4175

Subsystem: Biotin metabolism